L-valine degradation III (oxidative Stickland reaction) in Serinicoccus marinus
Subsystem of Serinicoccus-marinus (paromita98/RECONSTRUCTION-OF-GENOME-SCALE-METABOLIC-MODEL), a genome-scale metabolic model of Serinicoccus marinus. It holds 4 reactions and 1 gene.

1. L-Leucine:2-oxoglutarate aminotransferase (rxn00806_c0), EC 2.6.1.42
   2-Oxoglutarate + L-Leucine ⇌ L-Glutamate + 4MOP  (cytosol)
   Genes: NZ_CP043808_1_712920_713936

2. L-Valine:2-oxoglutarate aminotransferase (rxn00903_c0), EC 2.6.1.42
   2-Oxoglutarate + L-Valine ⇌ L-Glutamate + 3-Methyl-2-oxobutanoate  (cytosol)
   Genes: NZ_CP043808_1_712920_713936

3. L-Isoleucine:2-oxoglutarate aminotransferase (rxn01575_c0), EC 2.6.1.42
   2-Oxoglutarate + L-Isoleucine ⇌ L-Glutamate + 3MOP  (cytosol)
   Genes: NZ_CP043808_1_712920_713936

4. 2-oxobutanoate:ferredoxin 2-oxidoreductase (CoA-propionylating) (rxn05940_c0), EC 1.2.7.1, 1.2.7.2
   CoA + 2-Oxobutyrate + 2 Oxidizedferredoxin → H+ + CO2 + Propionyl-CoA + 2 Reducedferredoxin  (cytosol)